Nitrogen metabolism in an organism or community that the file does not name
Subsystem of NP_bin_2_pep (JianfengLiu1/Biohydrogen_GEMs_iMeta), a genome-scale metabolic model of an organism or community that the file does not name. It holds 4 reactions and 3 genes.
The model file names no subsystems; reactions are grouped by the subsystem or pathway that their identifiers have in BiGG, VMH, KEGG or MetaCyc, so a group may be only a fragment of its pathway.

reaction | equation | compartment | EC | gene rule | PMID
GDH1: Glutamate dehydrogenase (NAD) | L-Glutamate + H2O + NAD+ ⇌ 2-Oxoglutarate + 2 H+ + NADH + Ammonia | cytosol | 1.4.1.2, 1.4.1.3, 1.4.1.4 | NP_bin_2_GM001275 | -
GLYCL_2: Glycine cleavage system, cytosol | CO2 + 5,10-Methylenetetrahydrofolate + NADH + Ammonium → Glycine + NAD+ + 5,6,7,8-Tetrahydrofolate | cytosol | 1.4.4.2, 1.8.1.4, 2.1.2.10 | NP_bin_2_GM000341 | -
NTRIR3pp: Nitrite Reductase (Ubiquinole-8, periplasm) | 2 H+ [periplasm] + Nitrite [periplasm] + 3 Ubiquinol-8 [cytosol] → 2 H2O [periplasm] + Ammonium [periplasm] + 3 Ubiquinone-8 [cytosol] | several | - | NP_bin_2_GM000812 | -
NTRIR4pp: Nitrite Reductase (Menaquinole-8, periplasm) | 2 H+ [periplasm] + 3 Menaquinol 8 [cytosol] + Nitrite [periplasm] → 2 H2O [periplasm] + 3 Menaquinone 8 [cytosol] + Ammonium [periplasm] | several | - | NP_bin_2_GM000812 | -

Genes: NP_bin_2_GM001275, NP_bin_2_GM000341, NP_bin_2_GM000812